One subsystem of B22L (wtscott31/megasphaera-mjr8396c-gem), a genome-scale metabolic model of an organism or community that the file does not name: 4 reactions and 3 genes.

reaction | equation | compartment | EC | gene rule | PMID
1-Deoxy-D-xylulose-5-phosphate pyruvate-lyase (carboxylating) | H+ + Pyruvate + Glyceraldehyde3-phosphate -> CO2 + 1-deoxy-D-xylulose5-phosphate | cytosol | 2.2.1.7 | NZ_CP007443_1_533 | -
thiazole synthase | 1-deoxy-D-xylulose5-phosphate + C-terminal Gly-NH-CH(2)-C(O)SH residue + Iminoglycine -> 2 H2O + (2R,5Z)-4-methyl-5-[2-(phosphonatooxy)ethylidene]-2,5-dihydro-1,3-thiazole-2-carboxylate + C-terminal Gly-Gly residue | cytosol | 2.8.1.10 | NZ_CP007443_1_99 | -
RXN-9787 | L-Cysteine + a [ThiI sulfur-carrier protein]-L-cysteine -> L-Alanine + a ThiI persulfide | cytosol | 2.8.1.7 | NZ_CP007443_1_764 | -
RXN-9788 | 2 Reducedferredoxin + a ThiI persulfide + Adenylated-ThiS-Proteins -> AMP + 2 Oxidizedferredoxin + a [ThiI sulfur-carrier protein]-L-cysteine + C-terminal Gly-NH-CH(2)-C(O)SH residue | cytosol | 2.8.1.7 | NZ_CP007443_1_764 | -

Genes: NZ_CP007443_1_533, NZ_CP007443_1_764, NZ_CP007443_1_99

Subsystem: THIAZOLE-SYN-GS1